Chlorocyclohexane and chlorobenzene degradation in Dorea longicatena 2 (metagenomic species pangenome msp_0530)
Subsystem of Gut microbiome atlas model msp_0530, a genome-scale metabolic model of Dorea longicatena 2 (metagenomic species pangenome msp_0530). It holds 5 reactions.
The model file names no subsystems; reactions are grouped by the subsystem or pathway that their identifiers have in BiGG, VMH, KEGG or MetaCyc, so a group may be only a fragment of its pathway.

reaction | equation | compartment | EC | gene rule | PMID
rxn03599: Chloroacetic acid halidohydrolase | H2O + Chloroacetic acid <=> H+ + Cl- + Glycolate | cytosol | 3.8.1.2, 3.8.1.3 | - | -
rxn03670: 1,3,4,6-Tetrachloro-1,4-cyclohexadiene chlorohydrolase | H2O + 1,3,4,6-Tetrachloro-1,4-cyclohexadiene <=> H+ + Cl- + 2,4,5-Trichloro-2,5-cyclohexadiene-1-ol | cytosol | 3.8.1.5 | - | -
rxn03671 | H2O + 2,4,5-Trichloro-2,5-cyclohexadiene-1-ol <=> H+ + Cl- + 2,5-Dichloro-2,5-cyclohexadiene-1,4-diol | cytosol | 3.8.1.5 | - | -
rxn07484: beta-hexachlorocyclohexane halidohydrolase | H2O + beta-BHC <=> H+ + Cl- + beta-2,3,4,5,6-Pentachlorocyclohexanol | cytosol | 3.8.1.5 | - | -
rxn07485: beta-2,3,4,5,6-Pentachlorocyclohexanol halidohydrolase | H2O + beta-2,3,4,5,6-Pentachlorocyclohexanol <=> H+ + Cl- + beta-2,3,5,6-Tetrachloro-1,4-cyclohexanediol | cytosol | 3.8.1.5 | - | -